Organism: Escherichia coli O157:H7
Category: Metabolite Pathway / Metabolic

Description:
Phospholipids are membrane components in E. coli. The major phospholipids of E. coli are phosphatidylethanolamine, phosphatidylglycerol, and cardiolipin. All phospholipids contain sn-glycerol-3-phosphate esterified with fatty acids at the sn-1 and sn-2 positions. The reaction starts from a glycerone phosphate (dihydroxyacetone phosphate) produced in glycolysis. The glycerone phosphate is transformed into an sn-glycerol 3-phosphate (glycerol 3 phosphate) by NADPH-driven glycerol-3-phosphate dehydrogenase. sn-Glycerol 3-phosphate is transformed to a 1-acyl-sn-glycerol 3-phosphate (lysophosphatidic acid). This can be achieved by an sn-glycerol-3-phosphate acyltransferase that interacts either with a long-chain acyl-CoA or with an acyl-[acp]. The 1-acyl-sn-glycerol 3-phosphate is transformed into a 1,2-diacyl-sn-glycerol 3-phosphate (phosphatidic acid) through a 1-acylglycerol-3-phosphate O-acyltransferase. This compound is then converted into a CPD-diacylglycerol through a CTP phosphatidate cytididyltransferase. CPD-diacylglycerol can be transformed either into an L-1-phosphatidylserine or an L-1-phosphatidylglycerol-phosphate through a phosphatidylserine synthase or a phosphatidylglycerophosphate synthase, respectively. The L-1-phosphatidylserine transforms into L-1-phosphatidylethanolamine through a phosphatidylserine decarboxylase. On the other hand, L-1-phosphatidylglycerol-phosphate gets transformed into an L-1-phosphatidyl-glycerol through a phosphatidylglycerophosphatase. These 2 products combine to produce a cardiolipin and an ethanolamine. The L-1 phosphatidyl-glycerol can also interact with cardiolipin synthase resulting in a glycerol and a cardiolipin.

Proteins:
Glycerol-3-phosphate dehydrogenase [NAD(P)+]; Glycerol-3-phosphate acyltransferase; 1-acyl-sn-glycerol-3-phosphate acyltransferase; Phosphatidate cytidylyltransferase; CDP-diacylglycerol--serine O-phosphatidyltransferase; Phosphatidylserine decarboxylase proenzyme; CDP-diacylglycerol--glycerol-3-phosphate 3-phosphatidyltransferase; Phosphatidylglycerophosphatase B; Phosphatidylglycerophosphatase A; Cardiolipin synthase C; Cardiolipin synthase; Pyruvate dehydrogenase

Genes in the diagram:
gpsA, plsB, plsC, cdsA, pssA, psd, pgsA, pgpB, pgpA, clsC, ybhO, cls

Metabolites:
acyl-[acp] ; a holo-[acyl-carrier protein]; Carbon dioxide; CDP-DG(14:0/16:0); CDP-DG(19:0cycw7/14:0); CL(14:0/16:0/19:0cycw7/14:0); Coenzyme A; Cytidine monophosphate; Cytidine triphosphate; Dihydroxyacetone phosphate; Ethanolamine; Glycerol; Glycerol 3-phosphate; Hydrogen Ion; L-Serine; LysoPA(14:0/0:0); NADP; NADPH; PA(14:0/16:0); PE(14:0/16:0); PG(14:0/16:0); PG(19:0cycw7/14:0); PGP(19:0cycw7/14:0); Phosphate; PS(14:0/16:0); Pyrophosphate; Tetradecanoyl-CoA ; Water

Reactions among these elements:
1. acyl-[acp]  + Glycerol 3-phosphate => a holo-[acyl-carrier protein] + LysoPA(14:0/0:0); catalyst: glycerol-3-phosphate acyltransferase
2. PG(19:0cycw7/14:0) + PE(14:0/16:0) => Ethanolamine + CL(14:0/16:0/19:0cycw7/14:0); catalyst: cardiolipin synthase c
3. PG(19:0cycw7/14:0) + PG(14:0/16:0) => Glycerol + CL(14:0/16:0/19:0cycw7/14:0); catalyst: cardiolipin synthase
4. PA(14:0/16:0) + Hydrogen Ion + Cytidine triphosphate => Pyrophosphate + CDP-DG(14:0/16:0); catalyst: Phosphatidate cytidylyltransferase
5. Tetradecanoyl-CoA  + Glycerol 3-phosphate => Coenzyme A + LysoPA(14:0/0:0); catalyst: Glycerol-3-phosphate acyltransferase, glycerol-3-phosphate acyltransferase

References:
PMID 8041620, PMID 9278503, PMID 16738553, PMID 10074094, PMID 6251087, PMID 6997313, PMID 1557036, PMID 2995358, PMID 2002065, PMID 9205837, PMID 3042771, PMID 7610040, PMID 3003065, PMID 8195097, PMID 9097040, PMID 2846511, PMID 8940025

Pathway: Phospholipid Biosynthesis CL(14:0/16:0/19:0cycw7/14:0) (SMP0593453)